One subsystem of KBase model GCF_000006745.1, a genome-scale metabolic model of Vibrio cholerae O1 biovar El Tor str. N16961: 18 reactions and 16 genes.
The model file names no subsystems; reactions are grouped by the subsystem or pathway that their identifiers have in BiGG, VMH, KEGG or MetaCyc, so a group may be only a fragment of its pathway.

1. ATP:shikimate 3-phosphotransferase, EC 2.7.1.71
   ATP + Shikimate <=> ADP + H+ + 3-phosphoshikimate  (cytosol)
   Genes: VC2629

2. Phosphoenolpyruvate:3-phosphoshikimate 5-O-(1-carboxyvinyl)-transferase, EC 2.5.1.19
   Phosphoenolpyruvate + 3-phosphoshikimate <=> Phosphate + 5-O--1-Carboxyvinyl-3-phosphoshikimate  (cytosol)
   Genes: VC1732

3. 5-O-(1-Carboxyvinyl)-3-phosphoshikimate phosphate-lyase (chorismate-forming), EC 4.2.3.5
   5-O--1-Carboxyvinyl-3-phosphoshikimate => Phosphate + Chorismate  (cytosol)
   Genes: VC2116

4. Chorismate pyruvate-lyase (amino-accepting), EC 4.1.3.27
   L-Glutamine + Chorismate => Pyruvate + L-Glutamate + H+ + Anthranilate  (cytosol)
   Genes: VC1173 and VC1174

5. N-(5-Phospho-D-ribosyl)anthranilate:pyrophosphate phosphoribosyl-transferase, EC 2.4.2.18
   Anthranilate + PRPP => PPi + H+ + N-5-phosphoribosyl-anthranilate  (cytosol)
   Genes: VC1172

6. N-(5-Phospho-beta-D-ribosyl)anthranilate ketol-isomerase, EC 5.3.1.24
   N-5-phosphoribosyl-anthranilate <=> 1-(2-carboxyphenylamino)-1-deoxyribulose 5-phosphate  (cytosol)
   Genes: VC1171

7. 1-(2-Carboxyphenylamino)-1-deoxy-D-ribulose-5-phosphate carboxy-lyase(cyclizing), EC 4.1.1.48
   H+ + 1-(2-carboxyphenylamino)-1-deoxyribulose 5-phosphate => H2O + CO2 + Indoleglycerol phosphate  (cytosol)
   Genes: VC1171

8. (1S,2R)-1-C-(indol-3-yl)glycerol 3-phosphate D-glyceraldehyde-3-phosphate-lyase, EC 4.1.2.8, 4.2.1.20
   Indoleglycerol phosphate <=> Glyceraldehyde3-phosphate + indol  (cytosol)
   Genes: VC1170 and VC1169

9. L-serine hydro-lyase (adding indole; L-tryptophan-forming), EC 4.2.1.122, 4.2.1.20
   L-Serine + indol => H2O + L-Tryptophan  (cytosol)
   Genes: VC1170 and VC1169

10. chorismate pyruvate-lyase (amino-accepting; anthranilate-forming), EC 4.1.3.27
   NH3 + Chorismate => H2O + Pyruvate + H+ + Anthranilate  (cytosol)
   Genes: VC1173 and VC1174

11. Chorismate pyruvatemutase, EC 5.4.99.5
   Chorismate => Prephenate  (cytosol)

12. Prephenate:NAD+ oxidoreductase(decarboxylating), EC 1.3.1.12
   NAD + Prephenate => NADH + CO2 + p-hydroxyphenylpyruvate  (cytosol)
   Genes: VC0696

13. Prephenate:NADP+ oxidoreductase(decarboxylating), EC 1.3.1.13
   NADP + Prephenate => NADPH + CO2 + p-hydroxyphenylpyruvate  (cytosol)
   Genes: VC0696

14. prephenate hydro-lyase (decarboxylating; phenylpyruvate-forming), EC 4.2.1.51, 4.2.1.91
   H+ + Prephenate => H2O + CO2 + Phenylpyruvate  (cytosol)
   Genes: VC0705

15. Shikimate:NADP+ 3-oxidoreductase, EC 1.1.1.25, 1.1.1.282
   NADP + Shikimate <=> NADPH + H+ + 3-Dehydroshikimate  (cytosol)
   Genes: VC0056

16. Phosphoenolpyruvate:D-erythrose-4-phosphate C-(1-carboxyvinyl)transferase (phosphate hydrolysing, 2-carboxy-2-oxoethyl-forming), EC 2.5.1.54, 4.1.2.15
   H2O + Phosphoenolpyruvate + D-Erythrose4-phosphate => Phosphate + DAHP  (cytosol)
   Genes: VC0695 and VC1507

17. 2-Dehydro-3-deoxy-D-arabino-heptonate 7-phosphate phosphate-lyase (cyclyzing), EC 4.2.3.4
   DAHP => Phosphate + 5-Dehydroquinate  (cytosol)
   Genes: VC2628

18. 3-Dehydroquinate hydro-lyase, EC 4.2.1.10
   5-Dehydroquinate => H2O + 3-Dehydroshikimate  (cytosol)
   Genes: VC0297

Genes: VC1170, VC1169, VC2629, VC0696, VC2628, VC1173, VC1174, VC0056, VC0705, VC2116, VC1171, VC1172, VC1732, VC0297, VC0695, VC1507

Subsystem: Phenylalanine, tyrosine and tryptophan biosynthesis